Generated by homology with MetaCyc database (JunGeng/Microbiota-D3): formaldehyde assimilation II (assimilatory RuMP Cycle)
Organism: Bacteroides caccae
6 reactions and 6 genes.

1. fructose-bisphosphate aldolase;fructose-1,6-bisphosphate aldolase;D-fructose-1,6-bisphosphate D-glyceraldehyde-3-phosphate-lyase (glycerone-phosphate-forming);fructose bisphosphate aldolase;D-fructose 1,6-bisphosphate aldolase, EC 4.1.2.13
   beta-D-fructose 1,6-bisphosphate <=> glycerone phosphate + D-glyceraldehyde 3-phosphate  (system)
   Genes: WP_005678472.1

2. transketolase;D-fructose 6-phosphate:D-glyceraldehyde-3-phosphate glycolaldehydetransferase, EC 2.2.1.1
   D-erythrose 4-phosphate + D-xylulose 5-phosphate <=> beta-D-fructofuranose 6-phosphate + D-glyceraldehyde 3-phosphate  (system)
   Genes: WP_005677861.1

3. 6-phosphofructokinase;6-phosphofructose kinase, EC 2.7.1.11
   ATP + beta-D-fructofuranose 6-phosphate => ADP + beta-D-fructose 1,6-bisphosphate + H+  (system)
   Genes: WP_005676979.1 or WP_005678872.1

4. transketolase;sedoheptulose-7-phosphate:D-glyceraldehyde-3-phosphate glycoaldehyde transferase, EC 2.2.1.1
   Sedoheptulose7-phosphate + D-glyceraldehyde 3-phosphate <=> ribose-5-phosphate + D-xylulose 5-phosphate  (system)
   Genes: WP_005677861.1

5. ribose-5-phosphate isomerase;ribose-5-phosphate isomerase A;ribose 5-phosphate isomerase, EC 5.3.1.6
   ribose-5-phosphate <=> D-ribulose 5-phosphate  (system)
   Genes: WP_005677860.1

6. ribulose-phosphate 3-epimerase;ribulose phosphate 3-epimerase;pentose-5-phosphate 3-epimerase, EC 5.1.3.1
   D-ribulose 5-phosphate <=> D-xylulose 5-phosphate  (system)
   Genes: WP_005677081.1